Nitrotoluene degradation in Mannheimia haemolytica M42548
Subsystem of Path2Models BMID000000142234, a genome-scale metabolic model of Mannheimia haemolytica M42548. It holds 3 reactions and 1 gene.
The model assigns no subsystems; reactions are grouped by the KEGG pathway of their KEGG reaction, so a group may be only a fragment of its pathway. Arrows are two-way because the pipeline did not curate directions.

- H2O + 2-hydroxylamino-4,6-dinitrotoluene + 2 NAD(+) <=> 2 H(+) + 2 NADH(2-) + 2,4,6-trinitrotoluene in the intracellular. R08042 (EC 1.-.-.-), encoded by MHH_c17430.
- 2 H(+) + 2 NADH(2-) + 2,4,6-trinitrotoluene <=> 4-hydroxylamino-2,6-dinitrotoluene + H2O + 2 NAD(+) in the intracellular. R08017 (EC 1.-.-.-), encoded by MHH_c17430.
- 2 H(+) + 2,4,6-trinitrotoluene + 2 NADPH <=> 4-hydroxylamino-2,6-dinitrotoluene + H2O + 2 NADP(+) in the intracellular. R08014 (EC 1.-.-.-, 1.7.1.-), encoded by MHH_c17430.